Penicillin and cephalosporin biosynthesis - Streptomyces malaysiensis subsp. malaysiensis DSM 4137
KEGG pathway smal00311
Organism: Streptomyces malaysiensis subsp. malaysiensis DSM 4137 (Prokaryotes > Bacteria > Actinomycetota > Streptomyces)
Derived from the reference map by orthology, which does not show that the pathway is active here.
Class: Metabolism > Biosynthesis of other secondary metabolites

Penicillins (Penams) and cephalosporins (cephems) are beta-lactam antibiotics containing 6-aminopenicillanate (6-APA) and 7-aminocephalosporanate (7-ACA) nuclei, respectively. 6-APA and 7-ACA are key intermediates for a variety of semisynthetic penicillin and cephalosporin derivatives. Penicillins are produced only by fungi, while cephalosporins (including cephamycins) are produced by fungi and bacteria. Both antibiotics are synthesized from L-2-aminoadipate, L-cysteine and L-valine through a common pathway. It starts with the condensation of these three amino acids by the non-ribosomal peptide synthetase to form the tripeptide delta-(L-2-aminoadipyl)-L-cysteinyl-D-valine (ACV). The linear ACV tripeptide is then converted to bicyclic isopenicillin N by isopenicillin N synthase, in which the beta-lactam ring is formed. Isopenicillin N is the branch point of penicillin and cephalosporin pathways.

## Reactions
- Isopenicillin N <=> Penicillin N (R04147, EC 5.1.1.17). Catalysed by isopenicillin-N epimerase: SMALA_2490.
- Cephalosporin C => Deacetylcephalosporin C. Cephalosporin C + H2O <=> Deacetylcephalosporin C + Acetate (R03062, EC 3.1.1.41). Catalysed by cephalosporin-C deacetylase: SMALA_1210.
- Penicillin => 6-Aminopenicillanate. Penicillin + H2O <=> Carboxylate + 6-Aminopenicillanate (R02170, EC 3.5.1.11). Catalysed by penicillin G amidase: SMALA_4686.
- Penicillin => Penicilloic acid. Penicillin + H2O <=> Penicilloic acid (R06363, EC 3.5.2.6). Catalysed by beta-lactamase class A: SMALA_0554, SMALA_0556.

## Other genes on the map
- SMALA_6283: hypothetical protein [K19200]
